One subsystem of 495.31 (emmamglass/PATHGENN), a genome-scale metabolic model of Neisseria elongata: 4 reactions and 3 genes.
The model file names no subsystems; reactions are grouped by the subsystem or pathway that their identifiers have in BiGG, VMH, KEGG or MetaCyc, so a group may be only a fragment of its pathway.
The model names genes by KEGG entries, such as nel:NELON_00495. These are probably homologs, not this organism's own genes.

reaction | equation | compartment | EC | gene rule | PMID
phenylacrylic acid decarboxylase | 4-Coumarate + H+ -> 4-Vinylphenol + CO2 | cytosol | 4.1.1.- | nel:NELON_00495 | -
rxn02415 | Caffeate + H+ -> 3,4-Dihydroxystyrene + CO2 | cytosol | 4.1.1.- | nel:NELON_00495 | -
S-Adenosyl-L-Methionine:Caffeoyl-Coa 3-O-Methyltransferase | 5-Hydroxyferuloyl-CoA + S-Adenosyl-L-methionine <-> Sinapoyl-CoA + S-Adenosyl-homocysteine + H+ | cytosol | 2.1.1.104 | npu:Npun_R3683 | -
Beta-D-Glucosyl-2-Coumarinate Glucohydrolase | beta-D-Glucosyl-2-coumarinate + H2O <-> 2-Coumarinate + beta-D-Glucose | cytosol | 3.2.1.21 | lxy:O159_27230 | -

Genes: nel:NELON_00495, npu:Npun_R3683, lxy:O159_27230

Subsystem: Phenylpropanoid biosynthesis